One subsystem of Caulobacter crescentus CB15 SEED model (ModelSEED/ProjectNotebooks), a genome-scale metabolic model of Caulobacter vibrioides CB15: 7 reactions and 9 genes.

1. Hydroxybenzoate octaprenyltransferase, EC 2.5.1.-
   4-Hydroxybenzoate + Farnesylfarnesylgeraniol => PPi + 3-Octaprenyl-4-hydroxybenzoate  (cytosol)
   Genes: peg.3395

2. Octaprenyl-hydroxybenzoate decarboxylase, EC 4.1.1.-
   H+ + 3-Octaprenyl-4-hydroxybenzoate => CO2 + 2-Octaprenylphenol  (cytosol)
   Genes: peg.312 or peg.3264

3. rxn03394, EC 1.14.13.-
   NADPH + O2 + H+ + 2-Octaprenylphenol => H2O + NADP + 2-Octaprenyl-6-hydroxyphenol  (cytosol)
   Genes: peg.3286 or peg.3683

4. 2-octaprenyl-6-hydroxyphenol methylase, EC 2.1.1.64
   S-Adenosyl-L-methionine + 2-Octaprenyl-6-hydroxyphenol <=> S-Adenosyl-homocysteine + H+ + 2-Octaprenyl-6-methoxyphenol  (cytosol)
   Genes: peg.837

5. 2-octaprenyl-6-methoxyphenol hydroxylase
   O2 + 2-Octaprenyl-6-methoxyphenol => H2O + 2-Octaprenyl-6-methoxy-1,4-benzoquinone  (cytosol)
   Genes: peg.106

6. rxn03397, EC 2.1.1.-
   S-Adenosyl-L-methionine + 2-Octaprenyl-6-methoxy-1,4-benzoquinone => S-Adenosyl-homocysteine + H+ + 2-Octaprenyl-3-methyl-6-methoxy-1,4-benzoquinone  (cytosol)
   Genes: peg.3682

7. 2-Octaprenyl-3-methyl-6-methoxy-1,4-benzoquinone ,NADPH2:oxygen, EC 1.14.13.-
   NADPH + O2 + 2-Octaprenyl-3-methyl-6-methoxy-1,4-benzoquinone => H2O + NADP + 2-Octaprenyl-3-methyl-5-hydroxy-6-methoxy-1,4-benzoquinone  (cytosol)
   Genes: peg.2180

Genes: peg.3286, peg.3683, peg.2180, peg.106, peg.3682, peg.312, peg.3264, peg.3395, peg.837

Subsystem: Ubiquinone Biosynthesis